thioredoxin pathway in an organism or community that the file does not name
Subsystem of new_model_v2 (LewisLabUCSD/celegans_reconciliation), a genome-scale metabolic model of an organism or community that the file does not name. It holds 5 reactions and 4 genes.

reaction | equation | compartment | EC | gene rule | PMID
TRDR_n: Thioredoxin reductase (NADPH) | H+ + NADPH + Oxidized thioredoxin -> NADP+ + 2 Reduced thioredoxin | nucleus | 1.8.1.9 | C06G3.7 | -
RXN909_137_c: peroxiredoxin | Hydrogen peroxide + 2 Reduced thioredoxin -> 2 H2O + Oxidized thioredoxin | cytosol | 1.11.1.15 | (R07E5.2) or (F09E5.15) | -
TRDR_c: Thioredoxin reductase (NADPH) | H+ + NADPH + Oxidized thioredoxin -> NADP+ + 2 Reduced thioredoxin | cytosol | 1.8.1.9 | (ZK637.10) or (C06G3.7) or (C06G3.7) | 16780799
RXN909_137_m: peroxiredoxin | 2 Reduced thioredoxin + Hydrogen peroxide -> 2 H2O + Oxidized thioredoxin | mitochondrion | 1.11.1.15 | R07E5.2 | -
TRDR_m: Thioredoxin reductase (NADPH) | H+ + NADPH + Oxidized thioredoxin -> NADP+ + 2 Reduced thioredoxin | mitochondrion | 1.8.1.9 | ZK637.10 | 16780799

Genes: R07E5.2, F09E5.15, ZK637.10, C06G3.7